One subsystem of Shigella_flexneri_2a_str._2457T_SEED_model (yw595/SEED), a genome-scale metabolic model of Shigella flexneri 2a str. 2457T: 11 reactions and 11 genes.

reaction | equation | compartment | EC | gene rule | PMID
ADPribose ribophosphohydrolase | H2O + ADPribose => AMP + ribose-5-phosphate | cytosol | 3.6.1.13 | peg.2813 | -
quinolinate synthase | Glycerone-phosphate + Iminoaspartate => 2 H2O + Phosphate + H+ + Quinolinate | cytosol | 2.5.1.72 | peg.523 | -
Nicotinate-nucleotide:pyrophosphate phosphoribosyltransferase | 2 H+ + PRPP + Quinolinate => CO2 + PPi + Nicotinate ribonucleotide | cytosol | 2.4.2.19 | peg.104 | -
ATP:nicotinamide-nucleotide adenylyltransferase | ATP + Nicotinate ribonucleotide <=> PPi + Deamido-NAD | cytosol | 2.7.7.18 | peg.601 | -
Deamino-NAD+:ammonia ligase (AMP-forming) | ATP + NH3 + Deamido-NAD => NAD + PPi + AMP | cytosol | 6.3.1.5, 6.3.5.1 | peg.1422 | -
Nicotinate D-ribonucleotide:pyrophosphate phosphoribosyltransferase | PPi + Nicotinate ribonucleotide <=> H+ + PRPP + Niacin | cytosol | 2.4.2.11 | peg.895 | -
Nicotinamide amidohydrolase | H2O + Nicotinamide => NH3 + Niacin | cytosol | 3.5.1.19, 3.5.1.4 | peg.1398 | -
ATP:NAD+ 2'-phosphotransferase | ATP + NAD <=> NADP + ADP | cytosol | 2.7.1.23 | peg.2442 | -
ATP:nicotinamide-nucleotide adenylyltransferase | ATP + Nicotinamide ribonucleotide <=> NAD + PPi | cytosol | 2.7.7.18 | (peg.4056) or (peg.601) | -
ATP:N-ribosylnicotinamide 5'-phosphotransferase | ATP + N-Ribosylnicotinamide <=> ADP + Nicotinamide ribonucleotide | cytosol | 2.7.1.22 | peg.4056 | -
Nicotinamide ribonucleotide phosphohydrolase | H2O + Nicotinamide ribonucleotide => Phosphate + H+ + N-Ribosylnicotinamide | cytosol | 3.1.3.5 | (peg.3073) or (peg.409) | -

Subsystem: NAD and NADP cofactor biosynthesis global